699034.5.definedminimal (emmamglass/reconstructor): Limonene and pinene degradation
Organism: an organism or community that the file does not name
3 reactions and 4 genes.
The model file names no subsystems; reactions are grouped by the subsystem or pathway that their identifiers have in BiGG, VMH, KEGG or MetaCyc, so a group may be only a fragment of its pathway.
Identifiers like kphy:AOZ06_24390 are KEGG genes, often of other species, which seem to stand in for this genome's matching genes.

reaction | equation | compartment | EC | gene rule | PMID
rxn14136_c: 4-isopropenyl-7-methyloxepan-2-one lactonohydrolase | (4S,7R)-4-Isopropenyl-7-methyl-2-oxo-oxepanone + H2O → (3S)-6-Hydroxy-3-isopropenyl-heptanoate + H+ | cytosol | 3.1.1.83 | kphy:AOZ06_24390 or lmoi:VV02_16325 | -
rxn02772_c: Perillyl-alcohol:NAD+ oxidoreductase | Perillyl alcohol + NAD ⇌ Perillaldehyde + NADH + H+ | cytosol | 1.1.1.144 | ag:AAC25032 | -
rxn04234_c: Aldehyde:NAD+ oxidoreductase | H2O + NAD + Perillaldehyde ⇌ Perillic acid + NADH + 2 H+ | cytosol | 1.2.1.3 | cdc:CD196_2070 | -

Genes: kphy:AOZ06_24390, lmoi:VV02_16325, ag:AAC25032, cdc:CD196_2070